AGORA2 Helicobacter pylori Hp A 9: Drug metabolism
Organism: Helicobacter pylori Hp A 9
4 reactions and 1 gene.
Reactions are grouped by the subsystem they have in other AGORA2 strains.

reaction | equation | compartment | EC | gene rule | PMID
Chloramphenicol Microbiota nitroreduction | Chloramphenicol + H+ + NADPH <=> H2O + NADP+ + Nitrosochloramphenicol | cytoplasm | - | 992034.3.1095.peg | -
Cytochrome Cbb3 oxidase (Ubiquinol), periplasmatic | 4 H+ [cytoplasm] + 0.5 O2 [cytoplasm] + Ubiquinol-8 [cytoplasm] => H2O [cytoplasm] + 4 H+ [periplasm] + Ubiquinone-8 [cytoplasm] | several | - | - | -
Clonazepam Microbiota nitroreduction | Clonazepam + 3 H+ + 3 NADPH <=> 7-Aminoclonazepam + 2 H2O + 3 NADP+ | cytoplasm | - | 992034.3.1095.peg | -
Nitrazepam Microbiota nitroreduction | 3 H+ + 3 NADPH + Nitrazepam, Benzalin, Neozepam <=> 7-Amino Nitrozepam + 2 H2O + 3 NADP+ | cytoplasm | - | 992034.3.1095.peg | -